CoA synthesis in Streptococcus pneumoniae SV36
Subsystem of AGORA2 Streptococcus pneumoniae SV36, a genome-scale metabolic model of Streptococcus pneumoniae SV36, version 2.01. It holds 9 reactions and 8 genes.

1. acyl-carrier protein synthase (ACPS1), EC 2.7.8.7
   apoprotein + CoA → acyl carrier protein + H+ + adenosine 3,5-bismonophosphate(4-)  (cytosol)
   Genes: CGSSPSV36_RS11040

2. 2 dehydropantoate 2 reductase (DPRr), EC 1.1.1.169
   2-Dehydropantoate + H+ + NADPH ⇌ NADP+ + (R)-Pantoate  (cytosol)
   Genes: CGSSPSV36_RS05635

3. Pantothenate Kinase (PNTK), EC 2.7.1.33
   ATP + (R)-Pantothenate → D-4-Phosphopantothenate + ADP + H+  (cytosol)
   Genes: 497739.3.656_7.peg

4. Phosphopantothenate-Cysteine Ligase (PPNCL3), EC 6.3.2.-, 6.3.2.5
   D-4-Phosphopantothenate + ATP + L-cysteine → N-((R)-4-Phosphopantothenoyl)-L-cysteine + AMP + H+ + Diphosphate  (cytosol)
   Genes: CGSSPSV36_RS08710

5. Phosphopantothenoylcysteine Decarboxylase (PPCDC), EC 4.1.1.36
   N-((R)-4-Phosphopantothenoyl)-L-cysteine + H+ → CO2 + Pantetheine 4-phosphate  (cytosol)
   Genes: 497739.3.1026.peg

6. Phosphopantetheine Adenylyltransferase (Ec 2.7.7.3) (PTPAT)
   ATP + H+ + Pantetheine 4-phosphate → Dephospho-CoA + Diphosphate  (cytosol)
   Genes: 497739.3.1844_15.peg

7. Dephospho Coenzyme A Kinase (DPCOAK), EC 2.7.1.24
   ATP + Dephospho-CoA → ADP + CoA + H+  (cytosol)
   Genes: 497739.3.792_12.peg

8. ATP:Pantothenate 4-Phosphotransferase (r0578), EC 2.7.1.33
   ATP + pantetheine ⇌ ADP + H+ + Pantetheine 4-phosphate  (cytosol)
   Genes: 497739.3.656_7.peg

9. (R)-4-Phosphopantothenate:L-Cysteine Ligase Ec:6.3.2.5 (r0671)
   D-4-Phosphopantothenate + CTP + L-cysteine → N-((R)-4-Phosphopantothenoyl)-L-cysteine + CMP + H+ + Diphosphate  (cytosol)
   Genes: 497739.3.1025.peg

Genes: CGSSPSV36_RS11040, 497739.3.792_12.peg, CGSSPSV36_RS05635, 497739.3.656_7.peg, 497739.3.1026.peg, CGSSPSV36_RS08710, 497739.3.1844_15.peg, 497739.3.1025.peg